allComparisonData (diCenzo-GC/Tn-Core): Arginine and proline metabolism
Organism: an organism or community that the file does not name
11 reactions and 9 genes.
The model file names no subsystems; reactions are grouped by the subsystem or pathway that their identifiers have in BiGG, VMH, KEGG or MetaCyc, so a group may be only a fragment of its pathway.

- 2-Oxoglutarate + N-Acetylornithine <=> L-Glutamate + 2-Acetamido-5-oxopentanoate in the cytosol. N2-Acetyl-L-ornithine:2-oxoglutarate aminotransferase (EC 2.6.1.11), encoded by smc02138. PROTEIN_ASSOCIATION:(argD or smc02413);KEGG_RID:R02283;PROTEIN_CLASS:2.6.1.11
- H+ + ATP + L-Glutamate <=> ADP + L-Glutamyl 5-phosphate in the cytosol. ATP:L-glutamate 5-phosphotransferase (EC 2.7.2.11), encoded by smc03252. PROTEIN_ASSOCIATION:(proB2 or proB1);KEGG_RID:R00239;PROTEIN_CLASS:2.7.2.11
- NADPH + L-Glutamyl 5-phosphate => NADP + Phosphate + L-Glutamate5-semialdehyde in the cytosol. L-Glutamate-5-semialdehyde:NADP+ 5-oxidoreductase (phosphorylationg) (EC 1.2.1.41), encoded by smc03777. PROTEIN_ASSOCIATION:proA;KEGG_RID:R03313;PROTEIN_CLASS:1.2.1.41
- L-Glutamate5-semialdehyde => H+ + H2O + 1-Pyrroline-5-carboxylate in the cytosol. L-glutamate 5-semialdehyde dehydratase (spontaneous), spontaneous (no gene). PROTEIN_ASSOCIATION:Spontaneous;KEGG_RID:R03314
- NADP + L-Proline <=> H+ + NADPH + 1-Pyrroline-5-carboxylate in the cytosol. L-Proline:NADP+ 5-oxidoreductase (EC 1.5.1.2), encoded by smc02677. PROTEIN_ASSOCIATION:(smb20003 or proC);KEGG_RID:R01251;PROTEIN_CLASS:1.5.1.2
- Acetyl-CoA + L-Glutamate => H+ + CoA + N-Acetyl-L-glutamate in the cytosol. Acetyl-CoA:L-glutamate N-acetyltransferase (EC 2.3.1.1), encoded by smc02450. PROTEIN_ASSOCIATION:argJ;KEGG_RID:R00259;PROTEIN_CLASS:2.3.1.1
- L-Glutamate + N-Acetylornithine <=> Ornithine + N-Acetyl-L-glutamate in the cytosol. N2-Acetyl-L-ornithine:L-glutamate N-acetyltransferase (EC 2.3.1.35), encoded by smc02450. PROTEIN_ASSOCIATION:argJ;KEGG_RID:R02282;PROTEIN_CLASS:2.3.1.35
- H+ + Ornithine => CO2 + Putrescine in the cytosol. L-Ornithine carboxy-lyase (EC 4.1.1.17), encoded by smc02983. PROTEIN_ASSOCIATION:(sma0680 or sma0682 or smc02983);KEGG_RID:R00670;PROTEIN_CLASS:4.1.1.17
- Carbamoylphosphate + Ornithine => 2 H+ + Phosphate + Citrulline in the cytosol. Carbamoyl-phosphate:L-ornithine carbamoyltransferase (EC 2.1.3.3), encoded by smc02137. PROTEIN_ASSOCIATION:(arcB or argF1);KEGG_RID:R01398;PROTEIN_CLASS:2.1.3.3
- H+ + ATP + N-Acetyl-L-glutamate <=> ADP + n-acetylglutamyl-phosphate in the cytosol. ATP:N-acetyl-L-glutamate 5-phosphotransferase (EC 2.7.2.8), encoded by smc01726. PROTEIN_ASSOCIATION:argB;KEGG_RID:R02649;PROTEIN_CLASS:2.7.2.8
- NADPH + n-acetylglutamyl-phosphate => NADP + Phosphate + 2-Acetamido-5-oxopentanoate in the cytosol. N-Acetyl-L-glutamate-5-semialdehyde:NADP+ 5-oxidoreductase (EC 1.2.1.38), encoded by smc01801. PROTEIN_ASSOCIATION:argC;KEGG_RID:R03443;PROTEIN_CLASS:1.2.1.38

Genes: smc02138, smc02983, smc03777, smc03252, smc02450, smc02677, smc01801, smc02137, smc01726